Tyrosine metabolism in an organism or community that the file does not name
Subsystem of NT5032 (franciscozorrilla/melanie_screen_GEMs), a genome-scale metabolic model of an organism or community that the file does not name. It holds 4 reactions.
The model file names no subsystems; reactions are grouped by the subsystem or pathway that their identifiers have in BiGG, VMH, KEGG or MetaCyc, so a group may be only a fragment of its pathway.

1. 4 Hydroxyphenylpyruvateoxygen oxidoreductase (34HPPOR), EC 1.13.11.27
   3-(4-Hydroxyphenyl)pyruvate + O2 -> CO2 + Homogentisate  (cytosol)

2. Homogentisateoxygen 1 2 oxidoreductase  decyclizing (HGNTOR), EC 1.13.11.5
   O2 + Homogentisate -> H+ + 4 Maleylacetoacetate  (cytosol)

3. Maleylacetoacetate isomerase (MACACI), EC 5.2.1.2
   4 Maleylacetoacetate -> 4 Fumarylacetoacetate  (cytosol)

4. Fumarylacetoacetase (FUMAC), EC 3.7.1.2
   H2O + 4 Fumarylacetoacetate -> Acetoacetate + Fumarate + H+  (cytosol)